Glyoxylate and dicarboxylate metabolism - Actinomyces sp. HMT897
KEGG pathway acth00630
Organism: Actinomyces sp. HMT897 (Prokaryotes > Bacteria > Actinomycetota > Actinomyces)
The steps and any description are KEGG's general ones. This genome's genes are matched to them by orthology.
Only part of this genome's gene assignments is listed here.
Class: Metabolism > Carbohydrate metabolism

Glyoxylate cycle (module M00012, partly present):
1) Acetyl-CoA + Oxaloacetate <=> Citrate. Citrate + CoA <=> Acetyl-CoA + H2O + Oxaloacetate (R00351, EC 2.3.3.1). Catalysed by citrate synthase: JJJ15_04825.
2) Citrate <=> cis-Aconitate. Citrate <=> cis-Aconitate + H2O (R01325, EC 4.2.1.3). Catalysed by aconitate hydratase A / 2-methylisocitrate dehydratase: acnA (JJJ15_00595).
3) cis-Aconitate <=> Isocitrate. Isocitrate <=> cis-Aconitate + H2O (R01900, EC 4.2.1.3). Catalysed by aconitate hydratase A / 2-methylisocitrate dehydratase: acnA.
4) Isocitrate => Glyoxylate. Reaction R00479.
5) Acetyl-CoA + Glyoxylate => (S)-Malate. Reaction R00472 or R00473 then R10612.
6) (S)-Malate <=> Oxaloacetate. (S)-Malate + NAD+ <=> Oxaloacetate + NADH + H+ (R00342, EC 1.1.1.37). Catalysed by malate dehydrogenase: JJJ15_11670.

Further reactions:
Propanoyl-CoA => (S)-Methylmalonyl-CoA. ATP + Propanoyl-CoA + HCO3- <=> ADP + Orthophosphate + (S)-Methylmalonyl-CoA (R01859, EC 6.4.1.3). Catalysed by propionyl-CoA carboxylase beta subunit: JJJ15_00860; acetyl-CoA/propionyl-CoA/long-chain acyl-CoA carboxylase, biotin carboxylase, biotin carboxyl carrier protein: JJJ15_00865.
2-Phosphoglycolate => Glycolate. 2-Phosphoglycolate + H2O <=> Glycolate + Orthophosphate (R01334, EC 3.1.3.18). Catalysed by phosphoglycolate phosphatase: JJJ15_01300.
Glyoxylate + L-Glutamate => 2-Oxoglutarate + Glycine. Glycine + 2-Oxoglutarate <=> Glyoxylate + L-Glutamate (R00372, EC 2.6.1.-). Catalysed by 2-aminoadipate transaminase: JJJ15_06910.
Glyoxylate => Glycine. L-Alanine + Glyoxylate <=> Pyruvate + Glycine (R00369, EC 2.6.1.-). Catalysed by 2-aminoadipate transaminase: JJJ15_06910.
Glycine => L-Serine. 5,10-Methylenetetrahydrofolate + Glycine + H2O <=> Tetrahydrofolate + L-Serine (R00945, EC 2.1.2.1). Catalysed by glycine hydroxymethyltransferase: JJJ15_03050.
Glycine => Ammonia. Glycine + Tetrahydrofolate + NAD+ <=> 5,10-Methylenetetrahydrofolate + Ammonia + CO2 + NADH + H+ (R01221, EC 1.4.1.27). Catalysed by glycine cleavage system P protein (glycine dehydrogenase): JJJ15_11925; dihydrolipoyl dehydrogenase: lpdA (JJJ15_01390); glycine cleavage system T protein (aminomethyltransferase): JJJ15_11920; glycine cleavage system H protein: gcvH (JJJ15_11915).
2-Oxoglutarate + Glyoxylate => 2-Hydroxy-3-oxoadipate. 2-Hydroxy-3-oxoadipate + CO2 <=> 2-Oxoglutarate + Glyoxylate (R00474, EC 2.2.1.5). Catalysed by multifunctional 2-oxoglutarate metabolism enzyme: JJJ15_11230.
L-Glutamate => L-Glutamine. ATP + L-Glutamate + Ammonia <=> ADP + Orthophosphate + L-Glutamine (R00253, EC 6.3.1.2). Catalysed by glutamine synthetase: glnA (JJJ15_01440), glnA (JJJ15_01470), JJJ15_05980.
D-Glycerate => 2-Phospho-D-glycerate. D-Glycerate + ATP <=> 2-Phospho-D-glycerate + ADP (R08572, EC 2.7.1.165). Catalysed by glycerate 2-kinase: JJJ15_00840, JJJ15_12735.
N-Formylderivatives => Formate. 10-Formyltetrahydrofolate + H2O <=> Formate + Tetrahydrofolate (R00944, EC 3.5.1.10). Catalysed by formyltetrahydrofolate deformylase: purU (JJJ15_03055).

Modules complete in this genome:
Glycine cleavage system (M00621)
